Path2Models BMID000000141269: Reactions with no subsystem (part 2 of 6)
Organism: Polymorphum gilvum (strain LMG 25793 / CGMCC 1.9160 / SL003B-26A1)
820 reactions and 640 genes.

reaction | equation | compartment | EC | gene rule | PMID
RXN-13835 | acyl-[acyl-carrier protein] + a reduced flavodoxin + dioxygen <=> a 7-hydroxy-long-chain acyl-[acp]: + an oxidized flavodoxin + H2O | intracellular | - | - | -
RXN-13837 | 7-oxoheptanoyl-[acyl-carrier-protein]: + an oxidized flavodoxin + H2O <=> a pimelyl-[acp] + a reduced flavodoxin + H(+) | intracellular | - | - | -
RXN-13834 | acyl-[acyl-carrier protein] + 2 a reduced flavodoxin + 3 dioxygen <=> a pimelyl-[acp] + an n-alkanal + 2 an oxidized flavodoxin + 3 H2O + H(+) | intracellular | - | - | -
MNXR37414_i | H(+) + a pimelyl-[acp] + L-alanine zwitterion <=> 8-amino-7-oxononanoic acid zwitterion + CO(2) + holo-[acyl-carrier protein] | intracellular | 2.3.1.47 | MetaCyc_GJ0L_2052_MONOMER | -
MNXR37884_i | CO(2) + a 3-oxo-myristoyl-[acp] + holo-[acyl-carrier protein] <=> a dodecanoyl-[acp] + a malonyl-[acp] | intracellular | 2.3.1.41 | - | -
MNXR37885_i | CO(2) + a 3-oxo-palmitoyl-[acp] + holo-[acyl-carrier protein] <=> a myristoyl-[acp] + a malonyl-[acp] | intracellular | 2.3.1.41 | - | -
MNXR63797_i | H(+) + a myristoyl-[acp] + malonyl-CoA <=> CoA + CO(2) + a 3-oxo-palmitoyl-[acp] | intracellular | 2.3.1.41 | MetaCyc_GJ0L_2827_MONOMER | -
MNXR24112_i | H(+) + pyruvate + a [pyruvate dehydrogenase E2 protein] N6-lipoyl-L-lysine <=> CO(2) + a [pyruvate dehydrogenase E2 protein] N6-S-acetyldihydrolipoyl-L-lysine | intracellular | 1.2.4.1 | MetaCyc_GJ0L_1053_MONOMER or MetaCyc_GJ0L_1100_MONOMER or MetaCyc_GJ0L_1101_MONOMER or MetaCyc_GJ0L_2358_MONOMER or MetaCyc_GJ0L_2504_MONOMER or MetaCyc_GJ0L_4136_MONOMER | -
MNXR62612_i | Thiamine diphosphate + a [pyruvate dehydrogenase E2 protein] N6-S-acetyldihydrolipoyl-L-lysine <=> a [pyruvate dehydrogenase E2 protein] N6-lipoyl-L-lysine + 2-Hydroxyethyl-ThPP | intracellular | - | MetaCyc_GJ0L_1053_MONOMER or MetaCyc_GJ0L_1100_MONOMER or MetaCyc_GJ0L_1101_MONOMER or MetaCyc_GJ0L_2358_MONOMER or MetaCyc_GJ0L_2504_MONOMER or MetaCyc_GJ0L_4136_MONOMER | -
2-Acetolactate pyruvate-lyase (carboxylating) | pyruvate + 2-Hydroxyethyl-ThPP <=> H(+) + 2-acetyllactate + Thiamine diphosphate | intracellular | 2.2.1.6 | SL003B_1051 or SL003B_1404 or SL003B_1405 or SL003B_2526 or SL003B_3119 or SL003B_3165 or SL003B_3501 or SL003B_4169 | -
MNXR63289_i | H(+) + 2-acetyllactate + an oxidized electron acceptor <=> CO(2) + butane-2,3-dione + AH2 | intracellular | - | - | -
succinate:acceptor oxidoreductase | AH2 + fumarate(2-) <=> succinate(2-) + an oxidized electron acceptor | intracellular | 1.3.99.1 | SL003B_0184 or SL003B_0185 or SL003B_0186 or SL003B_0187 or SL003B_3827 or MetaCyc_GJ0L_2564_MONOMER or MetaCyc_GJ0L_3874_MONOMER | -
L-sorbose:acceptor 1-oxidoreductase | AH2 + L-xylo-hexos-2-ulose <=> L-sorbopyranose + an oxidized electron acceptor | intracellular | 1.1.99.32 | MetaCyc_GJ0L_3616_MONOMER | -
D-Sorbitol:(acceptor) 1-oxidoreductase | AH2 + L-sorbopyranose <=> D-glucitol + an oxidized electron acceptor | intracellular | 1.1.99.21 | MetaCyc_GJ0L_1487_MONOMER | -
hydrogen:(acceptor) oxidoreductase | AH2 <=> an oxidized electron acceptor + H2 | intracellular | 1.12.1.2, 1.12.2.1, 1.12.99.6 | - | -
formate:acceptor oxidoreductase | H(+) + formate + an oxidized electron acceptor <=> CO(2) + AH2 | intracellular | 1.1.99.33 | MetaCyc_GJ0L_1299_MONOMER or MetaCyc_GJ0L_1300_MONOMER or MetaCyc_GJ0L_1301_MONOMER or MetaCyc_GJ0L_2165_MONOMER or MetaCyc_GJ0L_2166_MONOMER | -
MNXR63676_i | AH2 + benzoylsuccinyl-CoA <=> 2-carboxymethyl-3-hydroxyphenylpropionyl-CoA + an oxidized electron acceptor | intracellular | - | MetaCyc_GJ0L_119_MONOMER or MetaCyc_GJ0L_546_MONOMER or MetaCyc_GJ0L_2553_MONOMER or MetaCyc_GJ0L_2555_MONOMER or MetaCyc_GJ0L_2912_MONOMER or MetaCyc_GJ0L_3289_MONOMER | -
(R)-2-hydroxy-acid:acceptor 2-oxidoreductase | pyruvate + AH2 <=> (R)-lactate + an oxidized electron acceptor | intracellular | 1.1.99.6 | MetaCyc_GJ0L_555_MONOMER or MetaCyc_GJ0L_991_MONOMER | -
MNXR57062_i | H2O + arsenite(1-) + an oxidized electron acceptor <=> H(+) + AH2 + arsenate(2-) | intracellular | 1.20.99.1 | MetaCyc_GJ0L_2371_MONOMER or MetaCyc_GJ0L_2372_MONOMER | -
ammonia monooxygenase | H2O + hydroxylamine + an oxidized electron acceptor <=> NH4(+) + AH2 + dioxygen | intracellular | 1.14.99.39 | MetaCyc_GJ0L_556_MONOMER or MetaCyc_GJ0L_1133_MONOMER or MetaCyc_GJ0L_3258_MONOMER | -
Isoquinoline:acceptor 1-oxidoreductase (hydroxylating) | H2O + isoquinoline + an oxidized electron acceptor <=> AH2 + isoquinolin-1(2H)-one | intracellular | 1.3.99.16 | MetaCyc_GJ0L_182_MONOMER | -
D-amino-acid:(acceptor) oxidoreductase (deaminating) | H2O + a D-amino acid + an oxidized electron acceptor <=> H(+) + NH4(+) + AH2 + a 2-oxocarboxylate | intracellular | 1.4.99.1 | MetaCyc_GJ0L_1613_MONOMER | -
MNXR62255_i | 2 H(+) + ascorbate + an oxidized electron acceptor <=> AH2 + Ascorbate radical | intracellular | - | - | -
NADH:acceptor oxidoreductase | H(+) + NADH(2-) + an oxidized electron acceptor <=> AH2 + NAD(+) | intracellular | 1.6.99.3, 1.6.99.5 | MetaCyc_GJ0L_2104_MONOMER or MetaCyc_GJ0L_2108_MONOMER or MetaCyc_GJ0L_2110_MONOMER or MetaCyc_GJ0L_2113_MONOMER or MetaCyc_GJ0L_2115_MONOMER or MetaCyc_GJ0L_2106_MONOMER or MetaCyc_GJ0L_2109_MONOMER or MetaCyc_GJ0L_2112_MONOMER or MetaCyc_GJ0L_2114_MONOMER or MetaCyc_GJ0L_2164_MONOMER or MetaCyc_GJ0L_3002_MONOMER | -
MNXR58298_i | H2O + carbon monoxide + an oxidized electron acceptor <=> CO(2) + AH2 | intracellular | 1.2.99.2 | MetaCyc_GJ0L_1067_MONOMER or MetaCyc_GJ0L_2538_MONOMER or MetaCyc_GJ0L_3054_MONOMER or MetaCyc_GJ0L_3055_MONOMER or MetaCyc_GJ0L_3760_MONOMER | -
MNXR62000_i | pyruvate + AH2 <=> (S)-lactate + an oxidized electron acceptor | intracellular | - | MetaCyc_GJ0L_3212_MONOMER | -
NADPH:acceptor oxidoreductase | H(+) + NADPH + an oxidized electron acceptor <=> AH2 + NADP(+) | intracellular | 1.6.99.1, 1.6.99.6 | MetaCyc_GJ0L_812_MONOMER or MetaCyc_GJ0L_813_MONOMER | -
taurine:(acceptor) oxidoreductase (deaminating) | H2O + taurine + an oxidized electron acceptor <=> H(+) + NH4(+) + AH2 + sulfoacetaldehyde | intracellular | 1.4.99.2 | MetaCyc_GJ0L_751_MONOMER | -
MNXR63686_i | H(+) + 2-dehydro-L-idonate + AH2 <=> L-sorbosone 2,6-lactone + H2O + an oxidized electron acceptor | intracellular | 1.1.1.- | MetaCyc_GJ0L_1488_MONOMER | -
MNXR63616_i | L-xylo-hexos-2-ulose <=> L-sorbosone 2,6-lactone | intracellular | - | - | -
MNXR63618_i | H(+) + ascorbate + AH2 <=> L-sorbosone 1,4-lactone + an oxidized electron acceptor | intracellular | - | MetaCyc_GJ0L_1488_MONOMER | -
MNXR63617_i | L-xylo-hexos-2-ulose <=> L-sorbosone 1,4-lactone | intracellular | - | - | -
MNXR62687_i | 3-oxo-24-ethyl-cholest-4,24-dien-26-oyl-CoA + AH2 <=> 3-oxo-24-ethyl-cholest-4-en-26-oyl-CoA + an oxidized electron acceptor | intracellular | 1.3.99.- | - | -
MNXR22363_i | 2 H(+) + 3-oxo-24-ethyl-cholest-4-en-26-oate + CoA + ATP <=> 3-oxo-24-ethyl-cholest-4-en-26-oyl-CoA + diphosphate(3-) + AMP | intracellular | 6.2.1.- | - | -
MNXR24844_i | ATP + a tRNA precursor + 2 CTP(3-) <=> 3 diphosphate(3-) + a tRNA containing a 3' CCA end | intracellular | 2.7.7.72 | MetaCyc_GJ0L_1183_MONOMER | -
MNXR62927_i | 2 trans,trans,cis-Geranylgeranyl diphosphate <=> 2 diphosphate(3-) + 15-cis-phytoene | intracellular | 2.5.1.32 | MetaCyc_GJ0L_2243_MONOMER | -
MNXR63860_i | H(+) + MoO2-molybdopterin cofactor + GTP <=> diphosphate(3-) + Mo(VI)-molybdopterin guanine dinucleotide | intracellular | 2.7.7.77 | MetaCyc_GJ0L_2857_MONOMER | -
MNXR20824_i | H2O + GTP <=> H(+) + diphosphate(3-) + 7,8-dihydro-D-neopterin 2',3'-cyclic phosphate(1-) + formate | intracellular | 3.5.4.n2 | MetaCyc_GJ0L_2218_MONOMER | -
GTP 7,8-8,9-dihydrolase | H2O + GTP <=> H(+) + formate + 7,8-dihydroneopterin 3'-triphosphate(4-) | intracellular | 3.5.4.16 | MetaCyc_GJ0L_1662_MONOMER or MetaCyc_GJ0L_2218_MONOMER | -
MNXR22734_i | ADP + an N10-formyl-tetrahydrofolate + phosphate <=> a tetrahydrofolate-glutamate + ATP + formate | intracellular | 6.3.4.3 | MetaCyc_GJ0L_2813_MONOMER | -
MNXR61996_i | formate + propanoyl-CoA <=> CoA + 2-oxobutanoate | intracellular | 2.3.1.- | - | -
MNXR61479_i | CO(2) + reduced ferredoxin + propanoyl-CoA <=> CoA + 2-oxobutanoate + oxidized ferredoxin | intracellular | 1.2.7.2 | MetaCyc_GJ0L_1615_MONOMER | -
Ferredoxin:NADP+ oxidoreductase | H(+) + 2 reduced ferredoxin + NADP(+) <=> 2 oxidized ferredoxin + NADPH | intracellular | 1.18.1.2 | MetaCyc_GJ0L_2810_MONOMER | -
MNXR57132_i | H(+) + CO(2) + reduced ferredoxin <=> oxidized ferredoxin + H2O + carbon monoxide | intracellular | 1.2.7.4 | MetaCyc_GJ0L_1067_MONOMER or MetaCyc_GJ0L_2538_MONOMER or MetaCyc_GJ0L_3054_MONOMER or MetaCyc_GJ0L_3055_MONOMER or MetaCyc_GJ0L_3760_MONOMER | -
MNXR61462_i | 2 H(+) + 2 ferrocytochrome b-561 + CO(2) <=> 2 ferricytochrome b-561 + H2O + carbon monoxide | intracellular | 1.2.2.4 | MetaCyc_GJ0L_1067_MONOMER or MetaCyc_GJ0L_2538_MONOMER or MetaCyc_GJ0L_3054_MONOMER or MetaCyc_GJ0L_3055_MONOMER or MetaCyc_GJ0L_3760_MONOMER | -
MNXR61853_i | CoA + a [methyl-Co(III) corrinoid Fe-S protein] + carbon monoxide <=> acetyl-CoA(4-) + a [Co(I) corrinoid Fe-S protein] | intracellular | 2.3.1.169 | MetaCyc_GJ0L_3189_MONOMER | -
MNXR20546_i | 5-methyltetrahydrofolate(2-) + a [Co(I) corrinoid Fe-S protein] <=> (6S)-5,6,7,8-tetrahydrofolate + a [methyl-Co(III) corrinoid Fe-S protein] | intracellular | 2.1.1.258 | - | -
R09093 | (6R)-5,10-methylenetetrahydrofolate + H2O <=> formaldehyde + (6S)-5,6,7,8-tetrahydrofolate | intracellular | - | - | -
methanol:hydrogen-peroxide oxidoreductase | 2 H2O + formaldehyde <=> methanol + hydrogen peroxide | intracellular | 1.11.1.21, 1.11.1.6, 1.11.1.7 | SL003B_1302 | -
MNXR21002_i | H(+) + methanol + indole-3-acetate <=> methyl indole-3-acetate + H2O | intracellular | 3.1.1.1 | MetaCyc_GJ0L_2978_MONOMER or MetaCyc_GJ0L_3126_MONOMER | -
MNXR62209_i | H2O + methyl (-)-jasmonate <=> H(+) + methanol + jasmonate | intracellular | 3.1.1.1 | MetaCyc_GJ0L_2978_MONOMER or MetaCyc_GJ0L_3126_MONOMER | -
MNXR24752_i | H(+) + methanol + salicylate <=> methyl salicylate + H2O | intracellular | 3.1.1.1 | MetaCyc_GJ0L_2978_MONOMER or MetaCyc_GJ0L_3126_MONOMER | -
MNXR24757_i | H2O + an oxidized electron-transfer flavoprotein + sarcosine <=> a reduced electron-transfer flavoprotein + glycine + formaldehyde | intracellular | 1.5.8.3 | - | -
MNXR63112_i | an oxidized electron-transfer flavoprotein + decanoyl-CoA <=> a reduced electron-transfer flavoprotein + trans-dec-2-enoyl-CoA | intracellular | 1.3.8.7 | MetaCyc_GJ0L_453_MONOMER or MetaCyc_GJ0L_539_MONOMER or MetaCyc_GJ0L_1098_MONOMER or MetaCyc_GJ0L_1832_MONOMER or MetaCyc_GJ0L_1878_MONOMER or MetaCyc_GJ0L_1886_MONOMER or MetaCyc_GJ0L_1936_MONOMER or MetaCyc_GJ0L_2174_MONOMER or MetaCyc_GJ0L_2913_MONOMER or MetaCyc_GJ0L_3285_MONOMER or MetaCyc_GJ0L_3286_MONOMER or MetaCyc_GJ0L_3338_MONOMER or MetaCyc_GJ0L_3542_MONOMER or MetaCyc_GJ0L_3848_MONOMER or MetaCyc_GJ0L_3857_MONOMER or MetaCyc_GJ0L_3968_MONOMER or MetaCyc_GJ0L_4207_MONOMER or MetaCyc_GJ0L_4320_MONOMER | -
MNXR62459_i | an oxidized electron-transfer flavoprotein + a medium-chain 2,3,4-saturated fatty acyl CoA <=> a reduced electron-transfer flavoprotein + a medium-chain trans-2,3-dehydroacyl-CoA | intracellular | 1.3.8.7 | MetaCyc_GJ0L_453_MONOMER or MetaCyc_GJ0L_539_MONOMER or MetaCyc_GJ0L_1098_MONOMER or MetaCyc_GJ0L_1832_MONOMER or MetaCyc_GJ0L_1878_MONOMER or MetaCyc_GJ0L_1886_MONOMER or MetaCyc_GJ0L_1936_MONOMER or MetaCyc_GJ0L_2174_MONOMER or MetaCyc_GJ0L_2913_MONOMER or MetaCyc_GJ0L_3285_MONOMER or MetaCyc_GJ0L_3286_MONOMER or MetaCyc_GJ0L_3338_MONOMER or MetaCyc_GJ0L_3542_MONOMER or MetaCyc_GJ0L_3848_MONOMER or MetaCyc_GJ0L_3857_MONOMER or MetaCyc_GJ0L_3968_MONOMER or MetaCyc_GJ0L_4207_MONOMER or MetaCyc_GJ0L_4320_MONOMER | -
MNXR61857_i | an oxidized electron-transfer flavoprotein + a 2,3,4-saturated fatty acyl CoA <=> a reduced electron-transfer flavoprotein + a trans-2-enoyl-CoA | intracellular | 1.3.8.- | MetaCyc_GJ0L_453_MONOMER or MetaCyc_GJ0L_539_MONOMER or MetaCyc_GJ0L_1098_MONOMER or MetaCyc_GJ0L_1832_MONOMER or MetaCyc_GJ0L_1878_MONOMER or MetaCyc_GJ0L_1886_MONOMER or MetaCyc_GJ0L_1936_MONOMER or MetaCyc_GJ0L_2174_MONOMER or MetaCyc_GJ0L_2913_MONOMER or MetaCyc_GJ0L_3285_MONOMER or MetaCyc_GJ0L_3286_MONOMER or MetaCyc_GJ0L_3338_MONOMER or MetaCyc_GJ0L_3542_MONOMER or MetaCyc_GJ0L_3848_MONOMER or MetaCyc_GJ0L_3857_MONOMER or MetaCyc_GJ0L_3968_MONOMER or MetaCyc_GJ0L_4207_MONOMER or MetaCyc_GJ0L_4320_MONOMER | -
MNXR36760_i | an oxidized electron-transfer flavoprotein + 2-methylbutanoyl-CoA <=> a reduced electron-transfer flavoprotein + 2-methylbut-2-enoyl-CoA | intracellular | 1.3.8.5 | - | -
MNXR64201_i | H2O + 2-methylbut-2-enoyl-CoA <=> 2-methyl-3-hydroxybutyryl-CoA | intracellular | 4.2.1.17 | MetaCyc_GJ0L_384_MONOMER or MetaCyc_GJ0L_1650_MONOMER or MetaCyc_GJ0L_1885_MONOMER or MetaCyc_GJ0L_1937_MONOMER or MetaCyc_GJ0L_1971_MONOMER or MetaCyc_GJ0L_2191_MONOMER or MetaCyc_GJ0L_2492_MONOMER or MetaCyc_GJ0L_2552_MONOMER or MetaCyc_GJ0L_2553_MONOMER or MetaCyc_GJ0L_2910_MONOMER or MetaCyc_GJ0L_3337_MONOMER or MetaCyc_GJ0L_3597_MONOMER or MetaCyc_GJ0L_4381_MONOMER or MetaCyc_GJ0L_3847_MONOMER | -
MNXR61443_i | H(+) + NADH(2-) + 2-methylacetoacetyl-CoA(4-) <=> 2-methyl-3-hydroxybutyryl-CoA + NAD(+) | intracellular | 1.1.1.178 | MetaCyc_GJ0L_204_MONOMER | -
MNXR22914_i | H(+) + NADH(2-) + 3-methylthiopropanal <=> 3-methylthiopropanol + NAD(+) | intracellular | 1.1.1.1 | MetaCyc_GJ0L_1122_MONOMER | -
Secondary_alcohol:NAD+ oxidoreductase | H(+) + NADH(2-) + ketone <=> a secondary alcohol + NAD(+) | intracellular | 1.1.1.1, 1.1.1.- | MetaCyc_GJ0L_1122_MONOMER | -
MNXR21100_i | H(+) + NADH(2-) + 3-methoxy-4-hydroxyphenylglycolaldehyde <=> 3-methoxy-4-hydroxyphenylglycol + NAD(+) | intracellular | 1.1.1.1 | MetaCyc_GJ0L_1122_MONOMER | -
RXN66-478 | phytol + NAD(+) <=> phytenal: C20H38O + NADH(2-) + H(+) | intracellular | - | MetaCyc_GJ0L_1122_MONOMER | -
3-Methylbutanol:NAD(P) oxidoreductase | H(+) + NADH(2-) + 3-methylbutanal <=> isoamylol + NAD(+) | intracellular | 1.1.1.1, 1.1.1.265 | MetaCyc_GJ0L_1122_MONOMER | -
FADH2:NAD+ oxidoreductase | 2 H(+) + NADH(2-) + FAD <=> H(+) + FADH2 + NAD(+) | intracellular | 1.5.1.37, 1.5.1.45 | MetaCyc_GJ0L_1617_MONOMER | -
MNXR22689_i | H(+) + NADH(2-) + 3-indoleglycolaldehyde <=> NAD(+) + indole-3-glycol | intracellular | 1.1.1.1 | MetaCyc_GJ0L_1122_MONOMER | -
fluoroacetaldehyde:NAD+ oxidoreductase | H2O + fluoroacetaldehyde + NAD(+) <=> 2 H(+) + NADH(2-) + fluoroacetate | intracellular | 1.2.1.69 | - | -
MNXR22890_i | H(+) + NADH(2-) + isobutyraldehyde <=> isobutanol + NAD(+) | intracellular | 1.1.1.1 | MetaCyc_GJ0L_1122_MONOMER | -
MNXR22908_i | H(+) + NADH(2-) + 2-methylbutanal <=> 2-methylbutan-1-ol + NAD(+) | intracellular | 1.1.1.1 | MetaCyc_GJ0L_1122_MONOMER | -
MNXR20704_i | H2O + octanal + NAD(+) <=> 2 H(+) + NADH(2-) + octanoate | intracellular | 1.2.1.3 | MetaCyc_GJ0L_2187_MONOMER or MetaCyc_GJ0L_3199_MONOMER or MetaCyc_GJ0L_3501_MONOMER or MetaCyc_GJ0L_3573_MONOMER or MetaCyc_GJ0L_3607_MONOMER or MetaCyc_GJ0L_3994_MONOMER | -
MNXR11285_i | H(+) + NADH(2-) + 17alpha-hydroxypregn-5-ene-3,20-dione <=> 17alpha-hydroxypregnenolone + NAD(+) | intracellular | 1.1.1.145 | MetaCyc_GJ0L_3083_MONOMER or MetaCyc_GJ0L_3986_MONOMER | -
RXN-13872 | NAD(+) <=> cyclic ADP-ribose: C15H20N5O13P2 + nicotinamide | intracellular | - | - | -
MNXR11688_i | H2O + 3-cyanopyridine <=> nicotinamide | intracellular | 4.2.1.84 | MetaCyc_GJ0L_834_MONOMER or MetaCyc_GJ0L_835_MONOMER | -
RXN-13873 | cyclic ADP-ribose: C15H20N5O13P2 + H2O <=> ADP-D-ribose + H(+) | intracellular | - | - | -
MNXR21032_i | H(+) + NADH(2-) + (5-hydroxyindol-3-yl)acetaldehyde <=> NAD(+) + 5-hydroxytryptophol | intracellular | 1.1.1.1 | MetaCyc_GJ0L_1122_MONOMER | -
MNXR19173_i | H(+) + NADH(2-) + a 3-oxo-δ5-steroid <=> a 3β-hydroxy-δ5-steroid + NAD(+) | intracellular | 1.1.1.145 | MetaCyc_GJ0L_3083_MONOMER or MetaCyc_GJ0L_3986_MONOMER | -
4-(phosphonooxy)threonine:NAD oxidoreductase | NADH(2-) + 3-ammonio-2-oxopropyl phosphate(1-) + CO(2) <=> 4-(phosphonooxy)-L-threonine + NAD(+) | intracellular | 1.1.1.262 | MetaCyc_GJ0L_2435_MONOMER | -
MNXR24684_i | H(+) + NADH(2-) + pregn-5-ene-3,20-dione <=> pregnenolone + NAD(+) | intracellular | 1.1.1.145 | MetaCyc_GJ0L_3083_MONOMER or MetaCyc_GJ0L_3986_MONOMER | -
MNXR22367_i | H(+) + NADH(2-) + 3-oxo-24-ethyl-cholest-5-ene <=> sitosterol + NAD(+) | intracellular | 1.1.1.145 | MetaCyc_GJ0L_3083_MONOMER or MetaCyc_GJ0L_3986_MONOMER | -
3-methyl-2-oxobutanoate:NAD+ oxidoreductase (CoA-mehtylpropanoylating) | CoA + 3-methyl-2-oxobutanoate + NAD(+) <=> NADH(2-) + CO(2) + isobutyryl-CoA | intracellular | 1.2.1.25 | - | -
MNXR61836_i | H(+) + glycine + succinyl-CoA <=> CoA + CO(2) + 5-aminolevulinate | intracellular | 2.3.1.37 | MetaCyc_GJ0L_2052_MONOMER | -
MNXR7076_i | H(+) + (3E)-5-oxopent-3-ene-1,2,5-tricarboxylate <=> CO(2) + 2-oxohept-3-enedioate | intracellular | 4.1.1.68 | MetaCyc_GJ0L_2004_MONOMER | -
MNXR15570_i | 2-oxohept-3-enedioate <=> 2-oxohept-3-enedioate | intracellular | 5.3.3.- | MetaCyc_GJ0L_4414_MONOMER or MetaCyc_GJ0L_4148_MONOMER | -
MNXR63796_i | H(+) + a dodecanoyl-[acp] + malonyl-CoA <=> CoA + CO(2) + a 3-oxo-myristoyl-[acp] | intracellular | 2.3.1.41 | MetaCyc_GJ0L_2827_MONOMER | -
MNXR61463_i | H(+) + 3-methyl-2-oxobutanoate + an [apo BCAA dehydrogenase E2 protein] N6-lipoyl-L-lysine <=> an [apo BCAA dehydrogenase E2 protein] N6-S-[2-methylpropanoyl]dihydrolipoyl-L-lysine + CO(2) | intracellular | 1.2.4.4 | - | -
MNXR19382_i | isobutyryl-CoA + an [apo BCAA dehydrogenase E2 protein] N6-dihydrolipoyl-L-lysine <=> an [apo BCAA dehydrogenase E2 protein] N6-S-[2-methylpropanoyl]dihydrolipoyl-L-lysine + CoA | intracellular | 2.3.1.168 | - | -
MNXR61943_i | H(+) + acetyl-CoA(4-) + NADPH + malonyl-CoA <=> CoA + CO(2) + oleate + NADP(+) | intracellular | 2.3.1.85 | MetaCyc_GJ0L_2827_MONOMER | -
MNXR61944_i | H(+) + NADH(2-) + acetyl-CoA(4-) + NADPH + malonyl-CoA <=> CoA + CO(2) + acyl-CoA + NADP(+) + NAD(+) | intracellular | 2.3.1.86 | MetaCyc_GJ0L_2827_MONOMER | -
MNXR22988_i | diphosphate(3-) + AMP + acyl-CoA <=> CoA + ATP + oleate | intracellular | 6.2.1.3 | MetaCyc_GJ0L_1096_MONOMER or MetaCyc_GJ0L_3330_MONOMER | -
MNXR2010_i | diphosphate(3-) + AMP + oleoyl-CoA(4-) <=> CoA + ATP + oleate | intracellular | 6.2.1.3 | MetaCyc_GJ0L_1096_MONOMER or MetaCyc_GJ0L_3330_MONOMER | -
MNXR22237_i | H2O + an all-trans-retinyl ester <=> oleate + all-trans-retinol | intracellular | 3.1.1.1 | MetaCyc_GJ0L_2978_MONOMER or MetaCyc_GJ0L_3126_MONOMER | -
MNXR62641_i | 2 H(+) + 2-Methyl-4-amino-5-hydroxymethylpyrimidine diphosphate + (R,Z)- 2-(2-carboxy-4-methylthiazol-5(2H)-ylidene)ethyl phosphate <=> diphosphate(3-) + CO(2) + thiamine(1+) monophosphate(2-) | intracellular | 2.5.1.3 | MetaCyc_GJ0L_920_MONOMER or MetaCyc_GJ0L_1841_MONOMER | -
MNXR62640_i | 2 H(+) + 2-Methyl-4-amino-5-hydroxymethylpyrimidine diphosphate + 2-(2-carboxy-4-methylthiazol-5-yl)ethyl phosphate <=> diphosphate(3-) + CO(2) + thiamine(1+) monophosphate(2-) | intracellular | 2.5.1.3 | MetaCyc_GJ0L_920_MONOMER or MetaCyc_GJ0L_1841_MONOMER | -
Cyanate aminohydrolase | H(+) + 2 CO(2) + NH4(+) <=> 3 H(+) + isocyanic acid + bicarbonate | intracellular | 4.2.1.104 | MetaCyc_GJ0L_2171_MONOMER | -
MNXR6776_i | oxaloacetate + phosphate <=> bicarbonate + phosphoenolpyruvate | intracellular | 4.1.1.31 | - | -
MNXR62080_i | H(+) + ADP + phosphate + (S)-methylmalonyl-CoA <=> ATP + bicarbonate + propanoyl-CoA | intracellular | 6.4.1.3 | MetaCyc_GJ0L_1813_MONOMER | -
MNXR20175_i | H(+) + a carboxylated-biotinylated [BCCP dimer] + ADP + phosphate <=> ATP + bicarbonate + a biotinylated [BCCP dimer] | intracellular | 6.3.4.14 | - | -
MNXR61852_i | H(+) + ADP + phosphate + malonyl-CoA <=> acetyl-CoA(4-) + ATP + bicarbonate | intracellular | 6.4.1.2 | MetaCyc_GJ0L_338_MONOMER or MetaCyc_GJ0L_738_MONOMER or MetaCyc_GJ0L_1813_MONOMER or MetaCyc_GJ0L_2077_MONOMER | -
MNXR22361_i | H(+) + 3-oxo-24-(isopropanoyl)-cholest-4,24-dien-26-oyl-CoA + ADP + phosphate <=> 3-oxo-24-ethyl-cholest-4,24-dien-26-oyl-CoA + ATP + bicarbonate | intracellular | 6.4.1.- | - | -
R07641 | 2 H(+) + carbamoyl phosphate(2-) + 2 ADP + phosphate <=> NH4(+) + 2 ATP + bicarbonate | intracellular | 6.3.4.16, 6.3.5.5 | MetaCyc_GJ0L_189_MONOMER or MetaCyc_GJ0L_1278_MONOMER or MetaCyc_GJ0L_1282_MONOMER | -
MNXR61460_i | H(+) + NADH(2-) + bicarbonate + propanoyl-CoA <=> CoA + H2O + 2-methyl-3-oxopropanoate + NAD(+) | intracellular | 1.2.1.27 | MetaCyc_GJ0L_2917_MONOMER | -
MNXR22309_i | H(+) + NADH(2-) + cholest-5-en-3-one <=> cholesterol + NAD(+) | intracellular | 1.1.1.145 | MetaCyc_GJ0L_3083_MONOMER or MetaCyc_GJ0L_3986_MONOMER | -
MNXR21503_i | H(+) + NADH(2-) + 3-dehydrocholate <=> isocholate + NAD(+) | intracellular | - | MetaCyc_GJ0L_3083_MONOMER or MetaCyc_GJ0L_3986_MONOMER | -
MNXR62816_i | H2O + 3-propylcatechol + NAD(+) <=> H(+) + NADH(2-) + dioxygen + 2-propylphenol | intracellular | 1.14.13.- | MetaCyc_GJ0L_784_MONOMER | -
MNXR21502_i | H(+) + NADH(2-) + 3-dehydrocholate <=> cholate + NAD(+) | intracellular | 1.1.1.- | - | -
3alpha,7alpha,12alpha-trihydroxy-5beta-cholanate:NADP+ 12-oxidoreductase | H(+) + 3alpha,7alpha-dihydroxy-12-oxo-5beta-cholanate + NADPH <=> cholate + NADP(+) | intracellular | 1.1.1.176 | - | -
3alpha,7alpha,12alpha-Trihydroxy-5beta-cholanate:NAD+ 7-oxidoreductase | H(+) + NADH(2-) + 3alpha,12alpha-dihydroxy-7-oxo-5beta-cholanate <=> cholate + NAD(+) | intracellular | 1.1.1.159 | MetaCyc_GJ0L_1794_MONOMER | -
acetyl-CoA:acetoin O-acetyltransferase | H(+) + NADH(2-) + acetyl-CoA(4-) + acetaldehyde <=> CoA + acetoin + NAD(+) | intracellular | 2.3.1.190 | MetaCyc_GJ0L_1054_MONOMER | -
MNXR22320_i | H(+) + NADH(2-) + 3,24-dioxocholest-4-en-26-oyl-CoA <=> NAD(+) + 24-hydroxy-3-oxocholest-4-en-26-oyl-CoA | intracellular | 1.1.1.35 | MetaCyc_GJ0L_119_MONOMER or MetaCyc_GJ0L_546_MONOMER or MetaCyc_GJ0L_2553_MONOMER or MetaCyc_GJ0L_2555_MONOMER or MetaCyc_GJ0L_2912_MONOMER or MetaCyc_GJ0L_3289_MONOMER | -
MNXR22319_i | H2O + 3-oxocholest-4,24-dien-26-oyl-CoA <=> 24-hydroxy-3-oxocholest-4-en-26-oyl-CoA | intracellular | 4.2.1.- | - | -
MNXR22324_i | H(+) + NADH(2-) + 3,22-dioxochol-4-en-24-oyl-CoA <=> NAD(+) + 22-hydroxy-3-oxochol-4-en-24-oyl-CoA | intracellular | 1.1.1.35 | MetaCyc_GJ0L_119_MONOMER or MetaCyc_GJ0L_546_MONOMER or MetaCyc_GJ0L_2553_MONOMER or MetaCyc_GJ0L_2555_MONOMER or MetaCyc_GJ0L_2912_MONOMER or MetaCyc_GJ0L_3289_MONOMER | -
MNXR22323_i | 3-oxochol-4,22-dien-24-oyl-CoA + H2O <=> 22-hydroxy-3-oxochol-4-en-24-oyl-CoA | intracellular | 4.2.1.- | - | -
MNXR62429_i | H(+) + NADH(2-) + acetoacetyl-CoA <=> (S)-3-hydroxybutanoyl-CoA(4-) + NAD(+) | intracellular | 1.1.1.35 | MetaCyc_GJ0L_119_MONOMER or MetaCyc_GJ0L_546_MONOMER or MetaCyc_GJ0L_2553_MONOMER or MetaCyc_GJ0L_2555_MONOMER or MetaCyc_GJ0L_2912_MONOMER or MetaCyc_GJ0L_3289_MONOMER | -
MNXR22345_i | H(+) + NADH(2-) + 3-[(3aS,4S,5R,7aS)-5-hydroxy-7a-methyl-1-oxo-octahydro-1H-inden-4-yl]-3-oxopropanoyl-CoA <=> NAD(+) + 3-[(3aS,4S,5R,7aS)-5-hydroxy-7a-methyl-1-oxo-octahydro-1H-inden-4-yl]-3-hydroxypropanoyl-CoA | intracellular | 1.1.1.35 | MetaCyc_GJ0L_119_MONOMER or MetaCyc_GJ0L_546_MONOMER or MetaCyc_GJ0L_2553_MONOMER or MetaCyc_GJ0L_2555_MONOMER or MetaCyc_GJ0L_2912_MONOMER or MetaCyc_GJ0L_3289_MONOMER | -
MNXR22344_i | H2O + (2E)-3-[(3aS,4S,5R,7aS)-5-hydroxy-7a-methyl-1-oxo-octahydro-1H-inden-4-yl]prop-2-enoyl-CoA <=> 3-[(3aS,4S,5R,7aS)-5-hydroxy-7a-methyl-1-oxo-octahydro-1H-inden-4-yl]-3-hydroxypropanoyl-CoA | intracellular | 4.2.1.- | - | -
MNXR21331_i | H(+) + NADH(2-) + 4-hydroxybenzoyl-acetyl-CoA <=> 3-(4-hydroxyphenyl)-3-hydroxy-propionyl-CoA + NAD(+) | intracellular | 1.1.1.35 | MetaCyc_GJ0L_119_MONOMER or MetaCyc_GJ0L_546_MONOMER or MetaCyc_GJ0L_2553_MONOMER or MetaCyc_GJ0L_2555_MONOMER or MetaCyc_GJ0L_2912_MONOMER or MetaCyc_GJ0L_3289_MONOMER | -
MNXR21330_i | H2O + 4-coumaroyl-CoA <=> 3-(4-hydroxyphenyl)-3-hydroxy-propionyl-CoA | intracellular | 4.2.1.17 | MetaCyc_GJ0L_384_MONOMER or MetaCyc_GJ0L_1650_MONOMER or MetaCyc_GJ0L_1885_MONOMER or MetaCyc_GJ0L_1937_MONOMER or MetaCyc_GJ0L_1971_MONOMER or MetaCyc_GJ0L_2191_MONOMER or MetaCyc_GJ0L_2492_MONOMER or MetaCyc_GJ0L_2552_MONOMER or MetaCyc_GJ0L_2553_MONOMER or MetaCyc_GJ0L_2910_MONOMER or MetaCyc_GJ0L_3337_MONOMER or MetaCyc_GJ0L_3597_MONOMER or MetaCyc_GJ0L_4381_MONOMER or MetaCyc_GJ0L_3847_MONOMER | -
MNXR62629_i | H(+) + NADH(2-) + 3-oxohexanoyl-CoA <=> (S)-3-hydroxyhexanoyl-CoA + NAD(+) | intracellular | 1.1.1.35 | MetaCyc_GJ0L_119_MONOMER or MetaCyc_GJ0L_546_MONOMER or MetaCyc_GJ0L_2553_MONOMER or MetaCyc_GJ0L_2555_MONOMER or MetaCyc_GJ0L_2912_MONOMER or MetaCyc_GJ0L_3289_MONOMER | -
MNXR62610_i | H(+) + NADH(2-) + 3-oxodecanoyl-CoA <=> (S)-3-hydroxydecanoyl-CoA + NAD(+) | intracellular | 1.1.1.35 | MetaCyc_GJ0L_119_MONOMER or MetaCyc_GJ0L_546_MONOMER or MetaCyc_GJ0L_2553_MONOMER or MetaCyc_GJ0L_2555_MONOMER or MetaCyc_GJ0L_2912_MONOMER or MetaCyc_GJ0L_3289_MONOMER | -
MNXR61444_i | H(+) + NADH(2-) + 3-oxo-fatty acyl-CoA(4-) <=> a (3S)-3-hydroxyacyl-CoA + NAD(+) | intracellular | 1.1.1.211, 1.1.1.35 | MetaCyc_GJ0L_119_MONOMER or MetaCyc_GJ0L_546_MONOMER or MetaCyc_GJ0L_2553_MONOMER or MetaCyc_GJ0L_2555_MONOMER or MetaCyc_GJ0L_2912_MONOMER or MetaCyc_GJ0L_3289_MONOMER | -
MNXR20333_i | H2O + a trans-2-enoyl-CoA <=> a (3S)-3-hydroxyacyl-CoA | intracellular | 4.2.1.17, 4.2.1.74 | MetaCyc_GJ0L_384_MONOMER or MetaCyc_GJ0L_1650_MONOMER or MetaCyc_GJ0L_1885_MONOMER or MetaCyc_GJ0L_1937_MONOMER or MetaCyc_GJ0L_1971_MONOMER or MetaCyc_GJ0L_2191_MONOMER or MetaCyc_GJ0L_2492_MONOMER or MetaCyc_GJ0L_2552_MONOMER or MetaCyc_GJ0L_2553_MONOMER or MetaCyc_GJ0L_2910_MONOMER or MetaCyc_GJ0L_3337_MONOMER or MetaCyc_GJ0L_3597_MONOMER or MetaCyc_GJ0L_4381_MONOMER or MetaCyc_GJ0L_3847_MONOMER | -